Cardiolipin Biosynthesis CL(14:0/16:1(9Z)/20:1(13Z)/20:1(13Z)) (SMP0008368, PW009226)

Organism: Saccharomyces cerevisiae
Category: Metabolic

Reactions:
1. Hydrogen Ion + Glycerone phosphate + NADPH => NADP + Glycerol 3-phosphate
2. (2E)-Hexadecenoyl-CoA + Glycerol 3-phosphate => Coenzyme A + 1-palmitoylglycerol 3-phosphate; catalyst: Glycerol-3-phosphate O-acyltransferase (GPT2, SCT1)
3. Palmityl-CoA + 1-palmitoylglycerol 3-phosphate => Coenzyme A + PA(14:0/16:1(9Z)); catalyst: oleoyl-CoA: lysophosphatidate acyltransferase (LOA1, ALE1, TGL4, SLC1, TGL5)
4. Transport: PA(14:0/16:1(9Z)) [Mitochondrial Outer Membrane] => PA(14:0/16:1(9Z)) [Inner Membrane]; transporter: Ups1/Mdm35p heterodimer (UPS1, MDM35)
5. Transport: PA(14:0/16:1(9Z)) [Endoplasmic Reticulum] => PA(14:0/16:1(9Z)) [Mitochondrial Outer Membrane]; transporter: ERMES COMPLEX (MMM1, MDM12, MDM10, MDM34)
6. Cytidine triphosphate + Hydrogen Ion + PA(14:0/16:1(9Z)) => CDP-DG(14:0/16:1(9Z)) + Pyrophosphate; catalyst: Phosphatidate cytidylyltransferase (CDS1, TAM41); EC 2.7.7.41
7. CDP-DG(14:0/16:1(9Z)) + Glycerol 3-phosphate => Cytidine monophosphate + PGP(14:0/16:1(9Z)) + Hydrogen Ion; catalyst: CDP-diacylglycerol--glycerol-3-phosphate 3-phosphatidyltransferase (PGS1); EC 2.7.8.5
8. Water + PGP(14:0/16:1(9Z)) => PG(14:0/16:1(9Z)) + Phosphate; catalyst: Phosphatidylglycerophosphatase GEP4, mitochondrial (GEP4); EC 3.1.3.27
9. PG(14:0/16:1(9Z)) + CDP-DG(20:1(13Z)/20:1(13Z)) => Cytidine monophosphate + Hydrogen Ion + CL(14:0/16:1(9Z)/20:1(13Z)/20:1(13Z)); catalyst: Cardiolipin synthase (CMP-forming) (CRD1); EC 2.7.8.41
10. CL(14:0/16:1(9Z)/20:1(13Z)/20:1(13Z)) => CL(14:0/16:1(9Z)/20:1(13Z)/20:1(13Z)) (the change is not specified)
11. CL(14:0/16:1(9Z)/20:1(13Z)/20:1(13Z)) => 1-MLCL(0:0/16:0/16:0/16:0); catalyst: lipase Cldp1 (CENPK1137D_3078)
12. 1-MLCL(0:0/16:0/16:0/16:0) => 2-MLCL(16:0/16:0/16:0/0:0)
13. 2-MLCL(16:0/16:0/16:0/0:0) => 2-MLCL(16:0/16:0/16:0/0:0) (the change is not specified)
14. 2-MLCL(16:0/16:0/16:0/0:0) => CL(14:0/16:1(9Z)/20:1(13Z)/20:1(13Z)); catalyst: transacylase Taz1p (CENPK1137D_1833)

Proteins:
Glycerol-3-phosphate O-acyltransferase 2 (GPT2, P36148); Glycerol-3-phosphate O-acyltransferase 1 (SCT1, P32784); acyl-CoA:lyso-phospholipid acyltransferase (ALE1, Q08548); Probable 1-acyl-sn-glycerol-3-phosphate acyltransferase (SLC1, P33333); Lipase 4 (TGL4, P36165); Lysophosphatidic acid:oleoyl-CoA acyltransferase 1 (LOA1, Q06508); Lipase 5 (TGL5, Q12043); CDP-diacylglycerol--glycerol-3-phosphate 3-phosphatidyltransferase (PGS1, P25578); Phosphatidate cytidylyltransferase, mitochondrial (TAM41, P53230); Phosphatidylglycerophosphatase GEP4, mitochondrial (GEP4, P38812); Protein UPS1, mitochondrial (UPS1, Q05776); Mitochondrial distribution and morphology protein 34 (MDM34, P53083); Phosphatidate cytidylyltransferase (CDS1, P38221); Mitochondrial distribution and morphology protein 35 (MDM35, O60200); Maintenance of mitochondrial morphology protein 1 (MMM1, P41800); Mitochondrial distribution and morphology protein 10 (MDM10, P18409); Mitochondrial distribution and morphology protein 12 (MDM12, Q92328); Cardiolipin synthase (CMP-forming) (CRD1, Q07560); lipase Cldp1 (CENPK1137D_3078, N1P9W4); transacylase Taz1p (CENPK1137D_1833, N1NWI7)

Metabolites:
(2E)-Hexadecenoyl-CoA; 1-MLCL(0:0/16:0/16:0/16:0); 1-palmitoylglycerol 3-phosphate; 2-MLCL(16:0/16:0/16:0/0:0); CDP-DG(14:0/16:1(9Z)); CDP-DG(20:1(13Z)/20:1(13Z)); CL(14:0/16:1(9Z)/20:1(13Z)/20:1(13Z)); Coenzyme A; Cytidine monophosphate; Cytidine triphosphate; Glycerol 3-phosphate; Glycerone phosphate; Hydrogen Ion; NADP; NADPH; PA(14:0/16:1(9Z)); PG(14:0/16:1(9Z)); PGP(14:0/16:1(9Z)); Palmityl-CoA; Phosphate; Pyrophosphate; Water

Summary:
The biosynthesis of cardiolipin (CL) begins in the endoplasmic reticulum. Glycerone phosphate interacts with an NADPH resulting in the release of NADP and glycerol 3-phosphate. Glycerol 3-phosphate reacts with glycerol-3-phosphate O-acyltransferase resulting in the release of 1-acyl-sn-glycerol 3-phosphate (lysophosphatidic acid or LysoPA). The resulting compound reacts with an acyl-CoA via lysophosphatidate acyltransferase, resulting in the release of a phosphatidic acid (PA or 1,2-diacyl-sn-glycerol 3-phosphate). Phosphatidic acid is transported to the mitochondrial outer membrane. Once in, it gets transported into the mitochondrial inner membrane. The phosphatidic acid reacts with cytidine triphosphate through a phosphatidate cytidyltransferase resulting in the release of a CDP-diacylglycerol (CDP-DG). The resulting compound reacts with a glycerol 3-phosphate through a CDP-diacylglycerol-glycerol-3-phosphate 3-phosphatidyltransferase resulting in the release of cytidine monophosphate and phosphatidylglycerophosphate (PGP). PGP reacts with phosphatidylglycerophosphatase GEP4 resulting in the release of phosphatidylglycerol (PG). PG reacts with a CDP-DG through a cardiolipin synthase resulting in the release of CL and cytidine monophosphate. Cardiolipin remodelling begins with the removal of an acyl chain to form 1-monolysocardiolipin (1-MLCL) via the lipase Cld1p. This is followed by the enzyme Taz1p transferring an acyl chain from a phospholipid (e.g. phosphatidylcholine) to reform cardiolipin.